Cardiolipin Biosynthesis CL(22:5(7Z,10Z,13Z,16Z,19Z)/16:0/22:5(7Z,10Z,13Z,16Z,19Z)/22:6(4Z,7Z,10Z,13Z,16Z,19Z)) (SMP0095518, PW096539)

Organism: Rattus norvegicus
Category: Metabolic

Reactions:
1. NADH + Dihydroxyacetone phosphate + Hydrogen Ion => NAD + Glycerol 3-phosphate; enzyme: Glycerol-3-phosphate dehydrogenase [NAD(+)], cytoplasmic (Gpd1l)
2. Clupanodonoyl-CoA + Glycerol 3-phosphate => Coenzyme A + LPA(22:5(7Z,10Z,13Z,16Z,19Z)/0:0); enzyme: Glycerol-3-phosphate acyltransferase 2, mitochondrial (Gpat2)
3. Palmityl-CoA + LPA(22:5(7Z,10Z,13Z,16Z,19Z)/0:0) => Coenzyme A + PA(22:5(7Z,10Z,13Z,16Z,19Z)/16:0); enzyme: 1-acylglycerol-3-phosphate O-acyltransferase 1
4. Transport: PA(22:5(7Z,10Z,13Z,16Z,19Z)/16:0) [Mitochondrial Outer Membrane] => PA(22:5(7Z,10Z,13Z,16Z,19Z)/16:0) [Mitochondrial Inner Membrane]
5. Cytidine triphosphate + PA(22:5(7Z,10Z,13Z,16Z,19Z)/16:0) => Pyrophosphate + CDP-DG(22:5(7Z,10Z,13Z,16Z,19Z)/16:0); enzyme: Phosphatidate cytidylyltransferase (Cds2); EC 2.7.7.41
6. Glycerol 3-phosphate + CDP-DG(22:5(7Z,10Z,13Z,16Z,19Z)/16:0) => Cytidine monophosphate + PGP(22:5(7Z,10Z,13Z,16Z,19Z)/16:0); enzyme: CDP-diacylglycerol--glycerol-3-phosphate 3-phosphatidyltransferase (Pgs1); EC 2.7.8.5
7. PGP(22:5(7Z,10Z,13Z,16Z,19Z)/16:0) + Water => PG(22:5(7Z,10Z,13Z,16Z,19Z)/16:0) + Phosphate; enzyme: Phosphatidylglycerophosphatase and protein-tyrosine phosphatase 1 (Ptpmt1)
8. PG(22:5(7Z,10Z,13Z,16Z,19Z)/16:0) + CDP-DG(22:5(7Z,10Z,13Z,16Z,19Z)/22:6(4Z,7Z,10Z,13Z,16Z,19Z)) => Cytidine monophosphate + CL(22:5(7Z,10Z,13Z,16Z,19Z)/16:0/22:5(7Z,10Z,13Z,16Z,19Z)/22:6(4Z,7Z,10Z,13Z,16Z,19Z)); enzyme: Cardiolipin synthase (CMP-forming) (Crls1)

Linked pathways:
Glycolysis via Dihydroxyacetone phosphate

Proteins:
Phosphatidate cytidylyltransferase (Cds2, G3V8W2); Phosphatidylglycerophosphatase and protein-tyrosine phosphatase 1 (Ptpmt1, G3V7B6); CDP-diacylglycerol--glycerol-3-phosphate 3-phosphatidyltransferase (Pgs1, D4A5W8); Cardiolipin synthase (CMP-forming) (Crls1, Q5U2V5); Glycerol-3-phosphate dehydrogenase [NAD(+)] (Gpd1l, D3ZAP9); Glycerol-3-phosphate acyltransferase 2, mitochondrial (Gpat2, D3ZI76); 1-acylglycerol-3-phosphate O-acyltransferase 1

Metabolites:
CDP-DG(22:5(7Z,10Z,13Z,16Z,19Z)/16:0); CDP-DG(22:5(7Z,10Z,13Z,16Z,19Z)/22:6(4Z,7Z,10Z,13Z,16Z,19Z)); CL(22:5(7Z,10Z,13Z,16Z,19Z)/16:0/22:5(7Z,10Z,13Z,16Z,19Z)/22:6(4Z,7Z,10Z,13Z,16Z,19Z)); Clupanodonoyl-CoA; Coenzyme A; Cytidine monophosphate; Cytidine triphosphate; Dihydroxyacetone phosphate; Glycerol 3-phosphate; Hydrogen Ion; LPA(22:5(7Z,10Z,13Z,16Z,19Z)/0:0); NAD; NADH; PA(22:5(7Z,10Z,13Z,16Z,19Z)/16:0); PG(22:5(7Z,10Z,13Z,16Z,19Z)/16:0); PGP(22:5(7Z,10Z,13Z,16Z,19Z)/16:0); Palmityl-CoA; Phosphate; Pyrophosphate; Water

Summary:
Cardiolipin (CL) is an important component of the inner mitochondrial membrane where it constitutes about 20% of the total lipid composition. It is essential for the optimal function of numerous enzymes that are involved in mitochondrial energy metabolism (Wikipedia). Cardiolipin biosynthesis occurs mainly in the mitochondria, but there also exists an alternative synthesis route for CDP-diacylglycerol that takes place in the endoplasmic reticulum. This second route may supplement this pathway. All membrane-localized enzymes are coloured dark green in the image. First, dihydroxyacetone phosphate (or glycerone phosphate) from glycolysis is used by the cytosolic enzyme glycerol-3-phosphate dehydrogenase [NAD(+)] to synthesize sn-glycerol 3-phosphate. Second, the mitochondrial outer membrane enzyme glycerol-3-phosphate acyltransferase esterifies an acyl-group to the sn-1 position of sn-glycerol 3-phosphate to form 1-acyl-sn-glycerol 3-phosphate (lysophosphatidic acid or LPA). Third, the enzyme 1-acyl-sn-glycerol-3-phosphate acyltransferase converts LPA into phosphatidic acid (PA or 1,2-diacyl-sn-glycerol 3-phosphate) by esterifying an acyl-group to the sn-2 position of the glycerol backbone. PA is then transferred to the inner mitochondrial membrane to continue cardiolipin synthesis. Fourth, magnesium-dependent phosphatidate cytidylyltransferase catalyzes the conversion of PA into CDP-diacylglycerol. Fifth, CDP-diacylglycerol--glycerol-3-phosphate 3-phosphatidyltransferase synthesizes phosphatidylglycerophosphate (PGP). Sixth, phosphatidylglycerophosphatase and protein-tyrosine phosphatase dephosphorylates PGP to form phosphatidylglycerol (PG). Last, cardiolipin synthase catalyzes the synthesis of cardiolipin by transferring a phosphatidyl group from a second CDP-diacylglycerol to PG. It requires a divalent metal cation cofactor.